# Metabolic pathways - Methanobrevibacter millerae (part 3 of 4)
KEGG pathway mmil01100
Organism: Methanobrevibacter millerae (Prokaryotes > Archaea > Methanobacteriota > Methanobrevibacter)
The steps and any description are KEGG's general ones. This genome's genes are matched to them by orthology.

Thiamine biosynthesis, prokaryotes, AIR (+ DXP/tyrosine) => TMP/TPP (module M00127, partly present)
5. 2-[(2R,5Z)-2-Carboxy-4-methylthiazol-5(2H)-ylidene]ethyl phosphate <=> 2-(2-Carboxy-4-methylthiazol-5-yl)ethyl phosphate. Reaction R09977. No gene is listed for this step.
6. New starting compound: Aminoimidazole ribotide <=> 4-Amino-2-methyl-5-(phosphooxymethyl)pyrimidine. Aminoimidazole ribotide + S-Adenosyl-L-methionine <=> 4-Amino-2-methyl-5-(phosphooxymethyl)pyrimidine + 5'-Deoxyadenosine + L-Methionine + Formate + CO (R03472, EC 4.1.99.17). Catalysed by phosphomethylpyrimidine synthase: thiC1 (sm9_0327), thiC2 (sm9_2191).
7. 4-Amino-2-methyl-5-(phosphooxymethyl)pyrimidine <=> 4-Amino-5-hydroxymethyl-2-methylpyrimidine diphosphate. Reaction R04509 (thiD1), as in step 3 of module M00899.
8. 4-Amino-5-hydroxymethyl-2-methylpyrimidine diphosphate + 2-(2-Carboxy-4-methylthiazol-5-yl)ethyl phosphate <=> Thiamin monophosphate. 4-Amino-5-hydroxymethyl-2-methylpyrimidine diphosphate + 2-(2-Carboxy-4-methylthiazol-5-yl)ethyl phosphate <=> Thiamin monophosphate + Diphosphate + CO2 (R10712, EC 2.5.1.3). Catalysed by thiamine-phosphate pyrophosphorylase: thiE.
9. Thiamin monophosphate <=> Thiamin diphosphate. ATP + Thiamin monophosphate <=> ADP + Thiamin diphosphate (R00617, EC 2.7.4.16). Catalysed by thiamine-monophosphate kinase: thiL (sm9_2304).

Pyrimidine deoxyribonucleotide biosynthesis, UDP => dTTP (module M00938, partly present)
1. UDP <=> dUDP. Reaction R02018. No gene is listed for this step.
2. dUDP <=> dUTP. ATP + dUDP <=> ADP + dUTP (R02331, EC 2.7.4.6). Catalysed by nucleoside-diphosphate kinase: ndk.
3. dUTP <=> dUMP. dUTP + H2O <=> dUMP + Diphosphate (R02100, EC 3.6.1.23). Catalysed by dUTP diphosphatase: dut (sm9_0285).
4. dUMP <=> dTMP. dUMP + 5,10-Methylenetetrahydrofolate <=> Dihydrofolate + dTMP (R02101, EC 2.1.1.45). Catalysed by thymidylate synthase: thyA (sm9_1023).
5. dTMP <=> dTDP. ATP + dTMP <=> ADP + dTDP (R02094, EC 2.7.4.9). Catalysed by dTMP kinase: tmk1 (sm9_0501), tmk2 (sm9_0992).
6. dTDP <=> dTTP. ATP + dTDP <=> ADP + dTTP (R02093, EC 2.7.4.6). Catalysed by nucleoside-diphosphate kinase: ndk.

Riboflavin biosynthesis, fungi, GTP => riboflavin/FMN/FAD (module M00911, partly present)
1. GTP <=> 2,5-Diamino-6-(5-phospho-D-ribosylamino)pyrimidin-4(3H)-one. Reaction R00425. No gene is listed for this step.
2. 2,5-Diamino-6-(5-phospho-D-ribosylamino)pyrimidin-4(3H)-one => 2,5-Diamino-6-(5-phospho-D-ribitylamino)pyrimidin-4(3H)-one. 2,5-Diamino-6-(5-phospho-D-ribosylamino)pyrimidin-4(3H)-one + NADH + H+ <=> 2,5-Diamino-6-(5-phospho-D-ribitylamino)pyrimidin-4(3H)-one + NAD+ (R09375, EC 1.1.1.302). Catalysed by 2,5-diamino-6-(ribosylamino)-4(3H)-pyrimidinone 5'-phosphate reductase: ribD (sm9_1007). Alternatively: 2,5-Diamino-6-(5-phospho-D-ribosylamino)pyrimidin-4(3H)-one + NADPH + H+ <=> 2,5-Diamino-6-(5-phospho-D-ribitylamino)pyrimidin-4(3H)-one + NADP+ (R09376, EC 1.1.1.302). Catalysed by 2,5-diamino-6-(ribosylamino)-4(3H)-pyrimidinone 5'-phosphate reductase: ribD.
3. 2,5-Diamino-6-(5-phospho-D-ribitylamino)pyrimidin-4(3H)-one <=> 5-Amino-6-(5'-phospho-D-ribitylamino)uracil. Reaction R09377. No gene is listed for this step.
4. 5-Amino-6-(5'-phospho-D-ribitylamino)uracil <=> 5-Amino-6-(1-D-ribitylamino)uracil. Reaction R07280. No gene is listed for this step.
5. New starting compound: D-Ribulose 5-phosphate <=> L-3,4-Dihydroxybutan-2-one 4-phosphate. D-Ribulose 5-phosphate <=> L-3,4-Dihydroxybutan-2-one 4-phosphate + Formate (R07281, EC 4.1.99.12). Catalysed by 3,4-dihydroxy 2-butanone 4-phosphate synthase: ribB (sm9_0009).
6. 5-Amino-6-(1-D-ribitylamino)uracil + L-3,4-Dihydroxybutan-2-one 4-phosphate <=> 6,7-Dimethyl-8-(D-ribityl)lumazine. 5-Amino-6-(1-D-ribitylamino)uracil + L-3,4-Dihydroxybutan-2-one 4-phosphate <=> 6,7-Dimethyl-8-(D-ribityl)lumazine + 2 H2O + Orthophosphate (R04457, EC 2.5.1.78). Catalysed by 6,7-dimethyl-8-ribityllumazine synthase: ribH (sm9_2288).
7. 6,7-Dimethyl-8-(D-ribityl)lumazine <=> Riboflavin. 2 6,7-Dimethyl-8-(D-ribityl)lumazine <=> Riboflavin + 5-Amino-6-(1-D-ribitylamino)uracil (R00066, EC 2.5.1.9). Catalysed by riboflavin synthase: ribC (sm9_1405).
8. Riboflavin <=> FMN. Reaction R00549. No gene is listed for this step.
9. FMN <=> FAD. ATP + FMN <=> Diphosphate + FAD (R00161, EC 2.7.7.2). Catalysed by FAD synthetase: ribL (sm9_1811).

Methanofuran biosynthesis (module M00935, partly present)
1. D-Glyceraldehyde 3-phosphate <=> (5-Formylfuran-3-yl)methyl phosphate. (5-Formylfuran-3-yl)methyl phosphate + Orthophosphate + 2 H2O <=> 2 D-Glyceraldehyde 3-phosphate (R10935, EC 4.2.3.153). Catalysed by (5-formylfuran-3-yl)methyl phosphate synthase: sm9_1400.
2. (5-Formylfuran-3-yl)methyl phosphate <=> [5-(Aminomethyl)furan-3-yl]methyl phosphate. Reaction R11038. No gene is listed for this step.
3. [5-(Aminomethyl)furan-3-yl]methyl phosphate <=> [5-(Aminomethyl)furan-3-yl]methyl diphosphate. [5-(Aminomethyl)furan-3-yl]methyl phosphate + ATP <=> [5-(Aminomethyl)furan-3-yl]methyl diphosphate + ADP (R11039, EC 2.7.4.31). Catalysed by 5-(aminomethyl)-3-furanmethanol phosphate kinase: sm9_0371.
4. New starting compound: L-Tyrosine <=> Tyramine. L-Tyrosine <=> Tyramine + CO2 (R00736, EC 4.1.1.25). Catalysed by tyrosine decarboxylase / aspartate 1-decarboxylase: mfnA (sm9_1948).
5. Tyramine <=> gamma-Glutamyltyramine. ATP + Tyramine + L-Glutamate <=> ADP + Orthophosphate + gamma-Glutamyltyramine (R10902, EC 6.3.4.24). Catalysed by tyramine---L-glutamate ligase: sm9_1779.
6. [5-(Aminomethyl)furan-3-yl]methyl diphosphate + gamma-Glutamyltyramine <=> (4-{4-[2-(gamma-L-Glutamylamino)ethyl]phenoxymethyl}furan-2-yl)methanamine. [5-(Aminomethyl)furan-3-yl]methyl diphosphate + gamma-Glutamyltyramine <=> (4-{4-[2-(gamma-L-Glutamylamino)ethyl]phenoxymethyl}furan-2-yl)methanamine + Diphosphate (R11040, EC 2.5.1.131). Catalysed by (4-(4-[2-(gamma-L-glutamylamino)ethyl]phenoxymethyl)furan-2-yl)methanamine synthase: sm9_1778.

Guanine ribonucleotide biosynthesis, IMP => GDP,GTP (module M00050, partly present)
1. IMP <=> Xanthosine 5'-phosphate. IMP + NAD+ + H2O <=> Xanthosine 5'-phosphate + NADH + H+ (R01130, EC 1.1.1.205). Catalysed by IMP dehydrogenase: guaB (sm9_1399).
2. Xanthosine 5'-phosphate <=> GMP. ATP + Xanthosine 5'-phosphate + Ammonia <=> AMP + Diphosphate + GMP (R01230, EC 6.3.5.2). Catalysed by GMP synthase (glutamine-hydrolysing): guaAb (sm9_0682), guaA (sm9_0684). Alternatively: ATP + Xanthosine 5'-phosphate + L-Glutamine + H2O <=> AMP + Diphosphate + GMP + L-Glutamate (R01231, EC 6.3.5.2). Catalysed by GMP synthase (glutamine-hydrolysing): guaAb, guaA.
3. GMP <=> GDP. Reaction R00332. No gene is listed for this step.
4. GDP <=> GTP. ATP + GDP <=> ADP + GTP (R00330, EC 2.7.4.6). Catalysed by nucleoside-diphosphate kinase: ndk.

Deoxyribonucleotide biosynthesis, ADP/GDP/CDP/UDP => dATP/dGTP/dCTP/dUTP (module M00053, partly present)
1. ADP <=> dADP. Reaction R02017. No gene is listed for this step.
2. dADP <=> dATP. ATP + dADP <=> ADP + dATP (R01137, EC 2.7.4.6). Catalysed by nucleoside-diphosphate kinase: ndk.
3. New starting compound: GDP <=> dGDP. Reaction R02019. No gene is listed for this step.
4. dGDP <=> dGTP. ATP + dGDP <=> ADP + dGTP (R01857, EC 2.7.4.6). Catalysed by nucleoside-diphosphate kinase: ndk.
5. New starting compound: CDP <=> dCDP. Reaction R02024. No gene is listed for this step.
6. dCDP <=> dCTP. ATP + dCDP <=> ADP + dCTP (R02326, EC 2.7.4.6). Catalysed by nucleoside-diphosphate kinase: ndk.
7. New starting compound: UDP <=> dUDP. Reaction R02018. No gene is listed for this step.
8. dUDP <=> dUTP. Reaction R02331 (ndk), as in step 2 of module M00938.

Phenylalanine biosynthesis, chorismate => phenylpyruvate => phenylalanine (module M00024, partly present)
1. Chorismate <=> Prephenate (R01715, EC 5.4.99.5). Catalysed by chorismate mutase: aroH (sm9_1760).
2. Prephenate <=> Phenylpyruvate. Prephenate <=> Phenylpyruvate + H2O + CO2 (R01373, EC 4.2.1.51). Catalysed by prephenate dehydratase: pheA (sm9_2065).
3. Phenylpyruvate <=> L-Phenylalanine. L-Phenylalanine + 2-Oxoglutarate <=> Phenylpyruvate + L-Glutamate (R00694, EC 2.6.1.1, 2.6.1.9). Catalysed by aspartate aminotransferase: sm9_0366, sm9_1709; histidinol-phosphate aminotransferase: hisC.

Tyrosine biosynthesis, chorismate => HPP => tyrosine (module M00025, partly present)
1. Chorismate <=> Prephenate. Reaction R01715 (aroH), as in step 1 of module M00024.
2. Prephenate <=> 3-(4-Hydroxyphenyl)pyruvate. Prephenate + NAD+ <=> 3-(4-Hydroxyphenyl)pyruvate + CO2 + NADH + H+ (R01728, EC 1.3.1.12). Catalysed by prephenate dehydrogenase: tyrA1 (sm9_0331), tyrA2 (sm9_1110).
3. 3-(4-Hydroxyphenyl)pyruvate <=> L-Tyrosine. L-Tyrosine + 2-Oxoglutarate <=> 3-(4-Hydroxyphenyl)pyruvate + L-Glutamate (R00734, EC 2.6.1.1, 2.6.1.9). Catalysed by aspartate aminotransferase: sm9_0366, sm9_1709; histidinol-phosphate aminotransferase: hisC.

Coenzyme F430 biosynthesis, sirohydrochlorin => coenzyme F430 (module M00836, partly present)
1. Sirohydrochlorin <=> Nickel-sirohydrochlorin. Sirohydrochlorin + Nickel(2+) <=> Nickel-sirohydrochlorin + 2 H+ (R11626, EC 4.99.1.11). Catalysed by sirohydrochlorin cobalto/nickelchelatase: cbiX1.
2. Nickel-sirohydrochlorin <=> Nickel-sirohydrochlorin a,c-diamide. Reaction R11627. No gene is listed for this step.
3. Nickel-sirohydrochlorin a,c-diamide <=> 15,17(3)-Seco-F430-17(3)-acid. ATP + Nickel-sirohydrochlorin a,c-diamide + 3 Reduced acceptor + H2O <=> ADP + Orthophosphate + 15,17(3)-Seco-F430-17(3)-acid + 3 Acceptor (R11628, EC 6.3.3.7). Catalysed by Ni-sirohydrochlorin a,c-diamide reductive cyclase subunit CfbC: sm9_1376; Ni-sirohydrochlorin a,c-diamide reductive cyclase subunit CfbD: sm9_0152.
4. 15,17(3)-Seco-F430-17(3)-acid <=> Coenzyme F430. 15,17(3)-Seco-F430-17(3)-acid + ATP <=> Coenzyme F430 + ADP + Orthophosphate (R11629, EC 6.4.1.9). Catalysed by coenzyme F430 synthetase: sm9_1831.

UDP-GalNAc biosynthesis, Fru-6P => UDP-GalNAc (module M01002, partly present)
1. D-Fructose 6-phosphate <=> D-Glucosamine 6-phosphate. Reaction R00768 (glmS, sm9_1820), as in step 1 of module M00909.
2. D-Glucosamine 6-phosphate <=> D-Galactosamine 6-phosphate. Reaction R12220. No gene is listed for this step.
3. D-Galactosamine 6-phosphate <=> alpha-D-Galactosamine 1-phosphate. Reaction R12221. No gene is listed for this step.
4. alpha-D-Galactosamine 1-phosphate <=> N-Acetyl-alpha-D-galactosamine 1-phosphate. Acetyl-CoA + alpha-D-Galactosamine 1-phosphate <=> CoA + N-Acetyl-alpha-D-galactosamine 1-phosphate (R12242, EC 2.3.1.276). Catalysed by UDP-N-acetylglucosamine diphosphorylase / glucose-1-phosphate thymidylyltransferase / UDP-N-acetylgalactosamine diphosphorylase / glucosamine-1-phosphate N-acetyltransferase / galactosamine-1-phosphate N-acetyltransferase: glmU.
5. N-Acetyl-alpha-D-galactosamine 1-phosphate <=> UDP-N-acetyl-D-galactosamine. UTP + N-Acetyl-alpha-D-galactosamine 1-phosphate <=> Diphosphate + UDP-N-acetyl-D-galactosamine (R10183, EC 2.7.7.83). Catalysed by UDP-N-acetylglucosamine diphosphorylase / glucose-1-phosphate thymidylyltransferase / UDP-N-acetylgalactosamine diphosphorylase / glucosamine-1-phosphate N-acetyltransferase / galactosamine-1-phosphate N-acetyltransferase: glmU.

Serine biosynthesis, glycerate-3P => serine (module M00020, partly present)
1. 3-Phospho-D-glycerate <=> 3-Phosphonooxypyruvate. 3-Phospho-D-glycerate + NAD+ <=> 3-Phosphonooxypyruvate + NADH + H+ (R01513, EC 1.1.1.95). Catalysed by D-3-phosphoglycerate dehydrogenase / 2-oxoglutarate reductase: serA (sm9_0553).
2. 3-Phosphonooxypyruvate <=> O-Phospho-L-serine. Reaction R04173. No gene is listed for this step.
3. O-Phospho-L-serine <=> L-Serine. O-Phospho-L-serine + H2O <=> L-Serine + Orthophosphate (R00582, EC 3.1.3.3). Catalysed by phosphoserine phosphatase: serB (sm9_2157).

Methionine degradation (module M00035, partly present)
1. L-Methionine <=> S-Adenosyl-L-methionine. Orthophosphate + Diphosphate + S-Adenosyl-L-methionine <=> ATP + L-Methionine + H2O (R00177, EC 2.5.1.6). Catalysed by S-adenosylmethionine synthetase: metK1 (sm9_1562), metK2 (sm9_1953).
2. S-Adenosyl-L-methionine <=> S-Adenosyl-L-homocysteine. S-Adenosyl-L-methionine + DNA cytosine <=> S-Adenosyl-L-homocysteine + 5-Methylcytosine in DNA (R04858, EC 2.1.1.37). Catalysed by DNA (cytosine-5)-methyltransferase 1: sm9_0453, sm9_1204, sm9_1205.
3. S-Adenosyl-L-homocysteine <=> L-Homocysteine. Reaction R00192. No gene is listed for this step.
4. L-Serine + L-Homocysteine <=> L-Cystathionine. Reaction R01290. No gene is listed for this step.

Polyamine biosynthesis, arginine => agmatine => putrescine => spermidine (module M00133, partly present)
1. L-Arginine <=> Agmatine. L-Arginine <=> Agmatine + CO2 (R00566, EC 4.1.1.19). Catalysed by arginine decarboxylase: pdaD (sm9_1829).
2. Agmatine <=> Putrescine. Agmatine + H2O <=> Putrescine + Urea (R01157, EC 3.5.3.11). Catalysed by agmatinase: sm9_1826.
3. New starting compound: S-Adenosyl-L-methionine <=> S-Adenosylmethioninamine. Reaction R00178. No gene is listed for this step.
4. S-Adenosylmethioninamine + Putrescine <=> Spermidine. Reaction R01920. No gene is listed for this step.

UDP-Glc biosynthesis, Glc => UDP-Glc (module M00549, partly present)
1. alpha-D-Glucose <=> alpha-D-Glucose 6-phosphate. Reaction R01786 or R02189. No gene is listed for this step.
2. alpha-D-Glucose 6-phosphate <=> D-Glucose 1-phosphate. D-Glucose 1-phosphate <=> alpha-D-Glucose 6-phosphate (R00959, EC 5.4.2.2). Catalysed by phosphomannomutase / phosphoglucomutase: glmM2 (sm9_0321).
3. D-Glucose 1-phosphate <=> UDP-glucose. UTP + D-Glucose 1-phosphate <=> Diphosphate + UDP-glucose (R00289, EC 2.7.7.9). Catalysed by UTP--glucose-1-phosphate uridylyltransferase: galU (sm9_1421).

UDP-GalNAcA biosynthesis, UDP-GlcNAc => UDP-GalNAcA (module M01036, partly present)
1. UDP-N-acetyl-alpha-D-glucosamine <=> UDP-N-acetyl-2-amino-2-deoxy-D-glucuronate. Reaction R00421. No gene is listed for this step.
2. UDP-N-acetyl-2-amino-2-deoxy-D-glucuronate <=> UDP-N-acetyl-D-galactosaminuronic acid (R08706, EC 5.1.3.45). Catalysed by UDP-N-acetylglucosamine/UDP-N-acetyl-alpha-D-glucosaminouronate 4-epimerase: sm9_0708.
3. From the substrate of step 1: UDP-N-acetyl-alpha-D-glucosamine <=> UDP-N-acetyl-D-galactosamine (R00418, EC 5.1.3.7). Catalysed by UDP-N-acetylglucosamine/UDP-N-acetyl-alpha-D-glucosaminouronate 4-epimerase: sm9_0708.
4. UDP-N-acetyl-D-galactosamine <=> UDP-N-acetyl-D-galactosaminuronic acid. Reaction R06894. No gene is listed for this step.

Further reactions
Acetoacetyl-[acp] <=> (3R)-3-Hydroxybutanoyl-[acyl-carrier protein]. (3R)-3-Hydroxybutanoyl-[acyl-carrier protein] + NADP+ <=> Acetoacetyl-[acp] + NADPH + H+ (R04533, EC 1.1.1.100). Catalysed by 3-oxoacyl-[acyl-carrier protein] reductase: fabG (sm9_0890).
3-Oxohexanoyl-[acp] <=> (3R)-3-Hydroxyhexanoyl-[acyl-carrier protein]. (3R)-3-Hydroxyhexanoyl-[acyl-carrier protein] + NADP+ <=> 3-Oxohexanoyl-[acp] + NADPH + H+ (R04953, EC 1.1.1.100). Catalysed by 3-oxoacyl-[acyl-carrier protein] reductase: fabG.
3-Oxooctanoyl-[acp] <=> (3R)-3-Hydroxyoctanoyl-[acyl-carrier protein]. (3R)-3-Hydroxyoctanoyl-[acyl-carrier protein] + NADP+ <=> 3-Oxooctanoyl-[acp] + NADPH + H+ (R04536, EC 1.1.1.100). Catalysed by 3-oxoacyl-[acyl-carrier protein] reductase: fabG.
3-Oxodecanoyl-[acp] <=> (3R)-3-Hydroxydecanoyl-[acyl-carrier protein]. (3R)-3-Hydroxydecanoyl-[acyl-carrier protein] + NADP+ <=> 3-Oxodecanoyl-[acp] + NADPH (R04534, EC 1.1.1.100). Catalysed by 3-oxoacyl-[acyl-carrier protein] reductase: fabG.
3-Oxododecanoyl-[acp] <=> (3R)-3-Hydroxydodecanoyl-[acyl-carrier protein]. (3R)-3-Hydroxydodecanoyl-[acyl-carrier protein] + NADP+ <=> 3-Oxododecanoyl-[acp] + NADPH + H+ (R04964, EC 1.1.1.100). Catalysed by 3-oxoacyl-[acyl-carrier protein] reductase: fabG.
3-Oxotetradecanoyl-[acp] <=> (3R)-3-Hydroxytetradecanoyl-[acyl-carrier protein]. (3R)-3-Hydroxytetradecanoyl-[acyl-carrier protein] + NADP+ <=> 3-Oxotetradecanoyl-[acp] + NADPH + H+ (R04566, EC 1.1.1.100). Catalysed by 3-oxoacyl-[acyl-carrier protein] reductase: fabG.
3-Oxohexadecanoyl-[acp] <=> (3R)-3-Hydroxypalmitoyl-[acyl-carrier protein]. (3R)-3-Hydroxypalmitoyl-[acyl-carrier protein] + NADP+ <=> 3-Oxohexadecanoyl-[acp] + NADPH + H+ (R04543, EC 1.1.1.100). Catalysed by 3-oxoacyl-[acyl-carrier protein] reductase: fabG.
3-Oxohexanoyl-CoA <=> Butanoyl-CoA + Acetyl-CoA. Acetyl-CoA + Butanoyl-CoA <=> CoA + 3-Oxohexanoyl-CoA (R01177, EC 2.3.1.9). Catalysed by acetyl-CoA C-acetyltransferase: sm9_1472.
2-Hydroxymuconate <=> gamma-Oxalocrotonate (R03966, EC 5.3.2.6). Catalysed by 4-oxalocrotonate tautomerase: dmpI1 (sm9_0284), dmpI2 (sm9_0884).
2-Hydroxy-5-methyl-cis,cis-muconate <=> 2-Oxo-5-methyl-cis-muconate (R05389, EC 5.3.2.6). Catalysed by 4-oxalocrotonate tautomerase: dmpI1, dmpI2.
Dolichyl phosphate <=> N-Acetyl-D-glucosaminyldiphosphodolichol. UDP-N-acetyl-alpha-D-glucosamine + Dolichyl phosphate <=> UMP + N-Acetyl-D-glucosaminyldiphosphodolichol (R05969, EC 2.7.8.15). Catalysed by UDP-N-acetylglucosamine--dolichyl-phosphate N-acetylglucosaminephosphotransferase: sm9_1006.
Pyruvate <=> Phosphoenolpyruvate. ATP + Pyruvate + H2O <=> AMP + Phosphoenolpyruvate + Orthophosphate (R00199, EC 2.7.9.2). Catalysed by pyruvate, water dikinase: ppsA (sm9_1949).
2-Oxoglutarate <=> L-Glutamate. L-Glutamate + NADP+ + H2O <=> 2-Oxoglutarate + Ammonia + NADPH + H+ (R00248, EC 1.4.1.4). Catalysed by glutamate dehydrogenase (NADP+): gdhA (sm9_1844).
7,8-Dihydroneopterin <=> 6-(Hydroxymethyl)-7,8-dihydropterin. 7,8-Dihydroneopterin <=> Glycolaldehyde + 6-(Hydroxymethyl)-7,8-dihydropterin (R03504, EC 4.1.2.25). Catalysed by dihydroneopterin aldolase: sm9_1947.
6-(Hydroxymethyl)-7,8-dihydropterin <=> 6-Hydroxymethyl-7,8-dihydropterin diphosphate. ATP + 6-(Hydroxymethyl)-7,8-dihydropterin <=> AMP + 6-Hydroxymethyl-7,8-dihydropterin diphosphate (R03503, EC 2.7.6.3). Catalysed by 2-amino-4-hydroxy-6-hydroxymethyldihydropteridine diphosphokinase: sm9_0295.
S-Methyl-5-thio-D-ribose 1-phosphate <=> S-Methyl-5-thio-D-ribulose 1-phosphate (R04420, EC 5.3.1.23). Catalysed by methylthioribose-1-phosphate isomerase: sm9_1723.
2,3-Dimethyl-5-phytylquinol <=> gamma-Tocopherol (R07502, EC 5.5.1.24). Catalysed by tocopherol cyclase: sm9_0735.
2-Methyl-6-phytylquinol <=> delta-Tocopherol (R07503, EC 5.5.1.24). Catalysed by tocopherol cyclase: sm9_0735.
6-Geranylgeranyl-2,3-dimethylbenzene-1,4-diol <=> gamma-Tocotrienol. gamma-Tocotrienol <=> 6-Geranylgeranyl-2,3-dimethylbenzene-1,4-diol (R10624, EC 5.5.1.24). Catalysed by tocopherol cyclase: sm9_0735.
6-Geranylgeranyl-2-methylbenzene-1,4-diol <=> delta-Tocotrienol. delta-Tocotrienol <=> 6-Geranylgeranyl-2-methylbenzene-1,4-diol (R10623, EC 5.5.1.24). Catalysed by tocopherol cyclase: sm9_0735.
CTP + D-Ribitol 5-phosphate <=> CDP-ribitol. CTP + D-Ribitol 5-phosphate <=> Diphosphate + CDP-ribitol (R02921, EC 2.7.7.40). Catalysed by D-ribitol-5-phosphate cytidylyltransferase: ispD (sm9_0633).
Glycine <=> L-Serine. 5,10-Methylenetetrahydrofolate + Glycine + H2O <=> Tetrahydrofolate + L-Serine (R00945, EC 2.1.2.1). Catalysed by glycine hydroxymethyltransferase: glyA (sm9_2249).
2-Phosphoglycolate <=> Glycolate. 2-Phosphoglycolate + H2O <=> Glycolate + Orthophosphate (R01334, EC 3.1.3.18). Catalysed by phosphoglycolate phosphatase: sm9_1375; phosphoglycolate phosphatase: sm9_1900.
Glycine <=> Ammonia. Glycine + Tetrahydrofolate + NAD+ <=> 5,10-Methylenetetrahydrofolate + Ammonia + CO2 + NADH + H+ (R01221, EC 1.4.1.27). Catalysed by dihydrolipoyl dehydrogenase: gor1.
3-Ketoglutaryl-[acp] methyl ester <=> 3-Hydroxyglutaryl-[acp] methyl ester. 3-Ketoglutaryl-[acp] methyl ester + NADPH + H+ <=> 3-Hydroxyglutaryl-[acp] methyl ester + NADP+ (R10116, EC 1.1.1.100). Catalysed by 3-oxoacyl-[acyl-carrier protein] reductase: fabG.
3-Ketopimeloyl-[acp] methyl ester <=> 3-Hydroxypimeloyl-[acp] methyl ester. 3-Ketopimeloyl-[acp] methyl ester + NADPH + H+ <=> 3-Hydroxypimeloyl-[acp] methyl ester + NADP+ (R10120, EC 1.1.1.100). Catalysed by 3-oxoacyl-[acyl-carrier protein] reductase: fabG.
D-Ribulose 1-phosphate <=> Glycerone phosphate. D-Ribulose 1-phosphate <=> Glycerone phosphate + Glycolaldehyde (R12696, EC 4.1.2.17). Catalysed by L-fuculose-phosphate aldolase: fucA (sm9_2317).
4-Hydroxy-3-polyprenylbenzoate <=> 2-Polyprenylphenol. 2-Polyprenylphenol + CO2 <=> 4-Hydroxy-3-polyprenylbenzoate (R04985, EC 4.1.1.98). Catalysed by flavin prenyltransferase: ubiX.
UDP-glucose <=> UDP-glucuronate. UDP-glucose + H2O + 2 NAD+ <=> UDP-glucuronate + 2 NADH + 2 H+ (R00286, EC 1.1.1.22). Catalysed by UDPglucose 6-dehydrogenase: sm9_1951, sm9_1955.
N-Succinyl-2-L-amino-6-oxoheptanedioate <=> N-Succinyl-LL-2,6-diaminoheptanedioate. N-Succinyl-LL-2,6-diaminoheptanedioate + 2-Oxoglutarate <=> N-Succinyl-2-L-amino-6-oxoheptanedioate + L-Glutamate (R04475, EC 2.6.1.17). Catalysed by acetylornithine/N-succinyldiaminopimelate aminotransferase: argD.
Adenosyl cobyrinate a,c diamide <=> Adenosyl cobyrinate hexaamide. Adenosyl cobyrinate a,c diamide + 4 L-Glutamine + 4 ATP + 4 H2O <=> Adenosyl cobyrinate hexaamide + 4 L-Glutamate + 4 Orthophosphate + 4 ADP (R05225, EC 6.3.5.10). Catalysed by adenosylcobyric acid synthase: cbiP2 (sm9_1439).
Adenosyl cobyrinate hexaamide <=> Adenosyl cobinamide. ATP + Adenosyl cobyrinate hexaamide + (R)-1-Aminopropan-2-ol <=> ADP + Orthophosphate + Adenosyl cobinamide (R07302, EC 6.3.1.10). Catalysed by adenosylcobinamide-phosphate synthase: cbiB (sm9_2321).
Adenosyl cobyrinate hexaamide <=> Adenosyl cobinamide phosphate. Adenosyl cobyrinate hexaamide + D-1-Aminopropan-2-ol O-phosphate + ATP <=> Adenosyl cobinamide phosphate + ADP + Orthophosphate (R06529, EC 6.3.1.10). Catalysed by adenosylcobinamide-phosphate synthase: cbiB.
Adenosyl cobinamide phosphate <=> Adenosine-GDP-cobinamide. Adenosyl cobinamide phosphate + GTP <=> Adenosine-GDP-cobinamide + Diphosphate (R05222, EC 2.7.7.62). Catalysed by adenosylcobinamide-phosphate guanylyltransferase: cobY (sm9_2017).
Adenosine-GDP-cobinamide + alpha-Ribazole <=> Cobamide coenzyme. Cobamide coenzyme + GMP <=> Adenosine-GDP-cobinamide + alpha-Ribazole (R05223, EC 2.7.8.26). Catalysed by adenosylcobinamide-GDP ribazoletransferase: cobS (sm9_1883).
Phenylacetic acid <=> Phenylacetyl-CoA. ATP + Phenylacetic acid + CoA <=> AMP + Diphosphate + Phenylacetyl-CoA (R02539, EC 6.2.1.30). Catalysed by phenylacetate-CoA ligase: ftsA1 (sm9_0617), ftsA2 (sm9_1344).
L-Leucine <=> 4-Methyl-2-oxopentanoate. L-Leucine + 2-Oxoglutarate <=> 4-Methyl-2-oxopentanoate + L-Glutamate (R01090, EC 2.6.1.42). Catalysed by branched-chain amino acid aminotransferase: ilvE.
D-Mannose 6-phosphate <=> D-Mannose 1-phosphate (R01818, EC 5.4.2.8). Catalysed by phosphomannomutase / phosphoglucomutase: glmM2.
Oxaloacetate <=> L-Aspartate. L-Aspartate + 2-Oxoglutarate <=> Oxaloacetate + L-Glutamate (R00355, EC 2.6.1.1). Catalysed by aspartate aminotransferase: sm9_0366, sm9_1709.
Indoleglycerol phosphate <=> Indole. Indoleglycerol phosphate <=> Indole + D-Glyceraldehyde 3-phosphate (R02340, EC 4.2.1.20). Catalysed by tryptophan synthase alpha chain: trpA; tryptophan synthase beta chain: trpB1; tryptophan synthase beta chain: trpB2.
7,8-Dihydroneopterin 3'-triphosphate <=> 6-Carboxy-5,6,7,8-tetrahydropterin. 7,8-Dihydroneopterin 3'-triphosphate + H2O <=> 6-Carboxy-5,6,7,8-tetrahydropterin + Acetaldehyde + Triphosphate (R09959, EC 4.1.2.50). Catalysed by 6-pyruvoyltetrahydropterin/6-carboxytetrahydropterin synthase: queD (sm9_2069).
6-Carboxy-5,6,7,8-tetrahydropterin <=> 7-Carboxy-7-carbaguanine. 6-Carboxy-5,6,7,8-tetrahydropterin <=> 7-Carboxy-7-carbaguanine + Ammonia (R10002, EC 4.3.99.3). Catalysed by 7-carboxy-7-deazaguanine synthase: queE (sm9_2068).
7-Carboxy-7-carbaguanine <=> 7-Cyano-7-carbaguanine. 2 ATP + Ammonia + 7-Carboxy-7-carbaguanine <=> 2 AMP + 2 Diphosphate + 7-Cyano-7-carbaguanine (R09978, EC 6.3.4.20). Catalysed by 7-cyano-7-deazaguanine synthase: queC (sm9_1888).
Acetate <=> Acetyl-CoA. ATP + Acetate + CoA <=> AMP + Diphosphate + Acetyl-CoA (R00235, EC 6.2.1.1). Catalysed by acetyl-CoA synthetase: acsA (sm9_0695).
CO2 <=> CO. CO + H2O + 2 Oxidized ferredoxin <=> CO2 + 2 Reduced ferredoxin + 2 H+ (R07157, EC 1.2.7.4). Catalysed by anaerobic carbon-monoxide dehydrogenase iron sulfur subunit: porE (sm9_0403).
IMP <=> Inosine. IMP + H2O <=> Inosine + Orthophosphate (R01126, EC 3.1.3.5). Catalysed by 5'/3'-nucleotidase: surE1 (sm9_0067), surE2 (sm9_1095).
AMP <=> Adenosine. AMP + H2O <=> Adenosine + Orthophosphate (R00183, EC 3.1.3.5). Catalysed by 5'/3'-nucleotidase: surE1, surE2.
7,8-Dihydroneopterin 3'-triphosphate <=> 6-Pyruvoyltetrahydropterin. 7,8-Dihydroneopterin 3'-triphosphate <=> 6-Pyruvoyltetrahydropterin + Triphosphate (R04286, EC 4.2.3.12). Catalysed by 6-pyruvoyltetrahydropterin/6-carboxytetrahydropterin synthase: queD.
Ammonia <=> L-Glutamine. ATP + L-Glutamate + Ammonia <=> ADP + Orthophosphate + L-Glutamine (R00253, EC 6.3.1.2). Catalysed by glutamine synthetase: glnA1 (sm9_1450), glnA2 (sm9_2168).
L-Aspartate <=> beta-Alanine. L-Aspartate <=> beta-Alanine + CO2 (R00489, EC 4.1.1.11). Catalysed by tyrosine decarboxylase / aspartate 1-decarboxylase: mfnA.
O-Phospho-L-homoserine <=> L-Threonine. O-Phospho-L-homoserine + H2O <=> L-Threonine + Orthophosphate (R01466, EC 4.2.3.1). Catalysed by threonine synthase: thrC (sm9_0839).
L-Glutamate + L-Cysteine <=> gamma-L-Glutamyl-L-cysteine. ATP + L-Glutamate + L-Cysteine <=> ADP + Orthophosphate + gamma-L-Glutamyl-L-cysteine (R00894, EC 6.3.2.2). Catalysed by glutamate---cysteine ligase: gshF (sm9_0306).
Dihydrolipoylprotein <=> Lipoylprotein. Dihydrolipoylprotein + NAD+ <=> Lipoylprotein + NADH + H+ (R03815, EC 1.8.1.4). Catalysed by dihydrolipoyl dehydrogenase: gor1.
GMP <=> Guanosine. GMP + H2O <=> Guanosine + Orthophosphate (R01227, EC 3.1.3.5). Catalysed by 5'/3'-nucleotidase: surE1, surE2.
L-Arogenate <=> L-Phenylalanine. L-Arogenate <=> L-Phenylalanine + H2O + CO2 (R00691, EC 4.2.1.51). Catalysed by prephenate dehydratase: pheA.
D-Glucose 1-phosphate <=> D-Glucose 6-phosphate (R08639, EC 5.4.2.2). Catalysed by phosphomannomutase / phosphoglucomutase: glmM2.
Hexadecanoic acid <=> Palmitoyl-CoA. ATP + Hexadecanoic acid + CoA <=> AMP + Palmitoyl-CoA + Diphosphate (R01280, EC 6.2.1.3). Catalysed by long-chain-fatty-acid---CoA ligase: sm9_0643.
D-Ribose 5-phosphate <=> 5-Phospho-alpha-D-ribose 1-diphosphate. ATP + D-Ribose 5-phosphate <=> AMP + 5-Phospho-alpha-D-ribose 1-diphosphate (R01049, EC 2.7.6.1). Catalysed by ribose-phosphate pyrophosphokinase: prs (sm9_1432).
2-Oxoadipate <=> Glutaryl-CoA. 2-Oxoadipate + CoA + NAD+ <=> Glutaryl-CoA + CO2 + NADH + H+ (R01933, EC 1.2.1.-). Catalysed by dihydrolipoyl dehydrogenase: gor1.
3-Oxostearoyl-[acp] <=> (3R)-3-Hydroxyoctadecanoyl-[acyl-carrier protein]. 3-Oxostearoyl-[acp] + NADPH + H+ <=> (3R)-3-Hydroxyoctadecanoyl-[acyl-carrier protein] + NADP+ (R07763, EC 1.1.1.100). Catalysed by 3-oxoacyl-[acyl-carrier protein] reductase: fabG.
CoA <=> Acyl-carrier protein. CoA + Apo-[acyl-carrier protein] <=> Adenosine 3',5'-bisphosphate + Acyl-carrier protein (R01625, EC 2.7.8.-). Catalysed by 4'-phosphopantetheinyl transferase: sm9_0293.
L-Glutamate <=> L-Glutamine. L-Glutamine + H2O <=> L-Glutamate + Ammonia (R00256, EC 3.5.1.2, 6.3.5.5). Catalysed by carbamoyl-phosphate synthase large subunit: carB; carbamoyl-phosphate synthase small subunit: carA; phosphoribosylformylglycinamidine synthase subunit PurQ / glutaminase: purQ.
2-Oxoglutaramate <=> 2-Oxoglutarate. 2-Oxoglutaramate + H2O <=> 2-Oxoglutarate + Ammonia (R00269, EC 3.5.1.3). Catalysed by omega-amidase: aguB (sm9_0516).
(4R)-4-Hydroxy-2-oxoglutarate <=> L-erythro-4-Hydroxyglutamate. L-erythro-4-Hydroxyglutamate + 2-Oxoglutarate <=> (4R)-4-Hydroxy-2-oxoglutarate + L-Glutamate (R05052, EC 2.6.1.1). Catalysed by aspartate aminotransferase: sm9_0366, sm9_1709.
Pyridoxine <=> Pyridoxine phosphate. ATP + Pyridoxine <=> ADP + Pyridoxine phosphate (R01909, EC 2.7.1.35). Catalysed by pyridoxine kinase: thiD2 (sm9_1092).
Ammonia <=> Hydroxylamine. Ammonia + NAD+ + H2O <=> Hydroxylamine + NADH + H+ (R00143, EC 1.7.99.1). Catalysed by hydroxylamine reductase: hcp (sm9_1633).
Acetate <=> Acetyl-CoA. ATP + Acetate + CoA <=> ADP + Acetyl-CoA + Orthophosphate (R00229, EC 6.2.1.13). Catalysed by acetate---CoA ligase (ADP-forming): acs (sm9_1596).
Acetate <=> Acetyl adenylate. ATP + Acetate <=> Diphosphate + Acetyl adenylate (R00316, EC 6.2.1.1). Catalysed by acetyl-CoA synthetase: acsA.
Acetyl adenylate <=> Acetyl-CoA. Acetyl adenylate + CoA <=> AMP + Acetyl-CoA (R00236, EC 6.2.1.1). Catalysed by acetyl-CoA synthetase: acsA.
Pyruvate <=> L-Cysteine. L-Cysteine + H2O <=> Hydrogen sulfide + Pyruvate + Ammonia (R00782, EC 4.4.1.13). Catalysed by cysteine-S-conjugate beta-lyase: sm9_1361.
L-Cystine <=> Thiocysteine. L-Cystine + H2O <=> Pyruvate + Ammonia + Thiocysteine (R02408, EC 4.4.1.13). Catalysed by cysteine-S-conjugate beta-lyase: sm9_1361.
L-Cysteate <=> 3-Sulfopyruvate. L-Cysteate + 2-Oxoglutarate <=> 3-Sulfopyruvate + L-Glutamate (R02433, EC 2.6.1.1). Catalysed by aspartate aminotransferase: sm9_0366, sm9_1709.
3-Sulfinylpyruvate <=> 3-Sulfino-L-alanine. 3-Sulfino-L-alanine + 2-Oxoglutarate <=> 3-Sulfinylpyruvate + L-Glutamate (R02619, EC 2.6.1.1). Catalysed by aspartate aminotransferase: sm9_0366, sm9_1709.
L-Cysteine + [Enzyme]-cysteine <=> [Enzyme]-S-sulfanylcysteine. [Enzyme]-cysteine + L-Cysteine <=> [Enzyme]-S-sulfanylcysteine + L-Alanine (R07460, EC 2.8.1.7). Catalysed by cysteine desulfurase: nifS (sm9_0798).
Mercaptopyruvate <=> L-Cysteine. L-Cysteine + 2-Oxoglutarate <=> Mercaptopyruvate + Glutamate (R00896, EC 2.6.1.1). Catalysed by aspartate aminotransferase: sm9_0366, sm9_1709.
Phosphoenolpyruvate <=> Pyruvate. Nucleoside triphosphate + Pyruvate <=> NDP + Phosphoenolpyruvate (R02320, EC 2.7.1.40). Catalysed by pyruvate kinase: pyk.
Phosphoenolpyruvate <=> Enolpyruvoyl-2-diphospho-5'-guanosine. Phosphoenolpyruvate + GTP <=> Enolpyruvoyl-2-diphospho-5'-guanosine + Diphosphate (R12646, EC 2.7.7.105). Catalysed by 2-phospho-L-lactate/phosphoenolpyruvate guanylyltransferase: cofC.
Enolpyruvoyl-2-diphospho-5'-guanosine <=> Dehydro coenzyme F420-0. Enolpyruvoyl-2-diphospho-5'-guanosine + 7,8-Didemethyl-8-hydroxy-5-deazariboflavin <=> GMP + Dehydro coenzyme F420-0 (R12648, EC 2.7.8.28). Catalysed by LPPG:FO 2-phospho-L-lactate transferase: cofD.
2-Oxoglutarate <=> Succinyl-CoA. 2-Oxoglutarate + CoA + NAD+ <=> Succinyl-CoA + CO2 + NADH + H+ (R08549, EC 1.2.1.105). Catalysed by dihydrolipoyl dehydrogenase: gor1.
